Phenylalanine, tyrosine and tryptophan biosynthesis - Streptococcus intermedius C270
KEGG pathway siu00400
Organism: Streptococcus intermedius C270 (Prokaryotes > Bacteria > Bacilli > Streptococcus)
Genes are placed on KEGG's reference pathway by orthology. The organism may not use every step.
Class: Metabolism > Amino acid metabolism

## Shikimate pathway, phosphoenolpyruvate + erythrose-4P => chorismate (module M00022, partly present)
1. Phosphoenolpyruvate + D-Erythrose 4-phosphate => 2-Dehydro-3-deoxy-D-arabino-heptonate 7-phosphate. Phosphoenolpyruvate + D-Erythrose 4-phosphate + H2O <=> 2-Dehydro-3-deoxy-D-arabino-heptonate 7-phosphate + Orthophosphate (R01826, EC 2.5.1.54). Catalysed by 3-deoxy-7-phosphoheptulonate synthase: aroG (SII_1469).
2. 2-Dehydro-3-deoxy-D-arabino-heptonate 7-phosphate => 3-Dehydroquinate. 2-Dehydro-3-deoxy-D-arabino-heptonate 7-phosphate <=> 3-Dehydroquinate + Orthophosphate (R03083, EC 4.2.3.4). Catalysed by 3-dehydroquinate synthase: aroB (SII_1032).
3. 3-Dehydroquinate <=> 3-Dehydroshikimate. 3-Dehydroquinate <=> 3-Dehydroshikimate + H2O (R03084, EC 4.2.1.10). Catalysed by 3-dehydroquinate dehydratase I: aroD (SII_1034).
4. 3-Dehydroshikimate <=> Shikimate. Reaction R02413. No gene is listed for this step.
5. Shikimate => Shikimate 3-phosphate. ATP + Shikimate <=> ADP + Shikimate 3-phosphate (R02412, EC 2.7.1.71). Catalysed by shikimate kinase: aroK (SII_1025).
6. Shikimate 3-phosphate <=> 5-O-(1-Carboxyvinyl)-3-phosphoshikimate. Phosphoenolpyruvate + Shikimate 3-phosphate <=> Orthophosphate + 5-O-(1-Carboxyvinyl)-3-phosphoshikimate (R03460, EC 2.5.1.19). Catalysed by 3-phosphoshikimate 1-carboxyvinyltransferase: aroA (SII_1026).
7. 5-O-(1-Carboxyvinyl)-3-phosphoshikimate => Chorismate. 5-O-(1-Carboxyvinyl)-3-phosphoshikimate <=> Chorismate + Orthophosphate (R01714, EC 4.2.3.5). Catalysed by chorismate synthase: aroC (SII_1031).

## Phenylalanine biosynthesis, chorismate => phenylpyruvate => phenylalanine (module M00024, partly present)
1. Chorismate <=> Prephenate (R01715, EC 5.4.99.5). Catalysed by chorismate mutase: SII_0915.
2. Prephenate => Phenylpyruvate. Prephenate <=> Phenylpyruvate + H2O + CO2 (R01373, EC 4.2.1.51). Catalysed by prephenate dehydratase: pheA (SII_1024).
3. Phenylpyruvate <=> L-Phenylalanine. Reaction R00694. No gene is listed for this step.

## Further reactions
  Prephenate <=> 3-(4-Hydroxyphenyl)pyruvate. Prephenate + NAD+ <=> 3-(4-Hydroxyphenyl)pyruvate + CO2 + NADH + H+ (R01728, EC 1.3.1.12). Catalysed by prephenate dehydrogenase: SII_1028.
  L-Arogenate => L-Phenylalanine. L-Arogenate <=> L-Phenylalanine + H2O + CO2 (R00691, EC 4.2.1.51). Catalysed by prephenate dehydratase: pheA.
